Lactobacillus crispatus strain UMNLC1 (Tjmoutinho/Lactobacillus): genome-scale metabolic model of Lactobacillus crispatus
File 47770.67.xml in the GitHub repository Tjmoutinho/Lactobacillus.

The model has 910 reactions, 985 metabolites and 433 genes. Metabolites by compartment: cytosol 895, extracellular 90.
The model file names no subsystems; reactions are grouped by the subsystem or pathway that their identifiers have in BiGG, VMH, KEGG or MetaCyc, so a group may be only a fragment of its pathway.

Subsystems (reactions, genes):
- Reactions with no subsystem: 252, 183
- Transport: 95, 68
- Exchange and demand reactions: 91, 0
- Purine metabolism: 37, 27
- Pyrimidine metabolism: 36, 34
- Porphyrin and chlorophyll metabolism: 24, 1
- Glycolysis / Gluconeogenesis: 17, 23
- Glycine, serine and threonine metabolism: 15, 13
- Pentose phosphate pathway: 14, 13
- Amino sugar and nucleotide sugar metabolism: 13, 12
- Galactose metabolism: 12, 12
- Starch and sucrose metabolism: 11, 11
- Arginine and proline metabolism: 11, 10
- Alanine, aspartate and glutamate metabolism: 10, 9
- Pantothenate and CoA biosynthesis: 9, 6
- Terpenoid backbone biosynthesis: 9, 8
- Riboflavin metabolism: 8, 5
- Glycerophospholipid metabolism: 8, 8
- Pyruvate metabolism: 8, 8
- One carbon pool by folate: 8, 5
- Nicotinate and nicotinamide metabolism: 8, 7
- Peptidoglycan biosynthesis: 7, 5
- Lysine biosynthesis: 7, 4
- Pentose and glucuronate interconversions: 7, 9
- Naphthalene degradation: 7, 2
- Ubiquinone and other terpenoid-quinone biosynthesis: 7, 1
- Propanoate metabolism: 6, 9
- Primary bile acid biosynthesis: 6, 2
- Vitamin B6 metabolism: 6, 4
- Fatty acid elongation: 6, 1
- Fructose and mannose metabolism: 6, 7
- Anthocyanin biosynthesis: 6, 1
- Thiamine metabolism: 6, 6
- Glyoxylate and dicarboxylate metabolism: 5, 4
- Tryptophan metabolism: 5, 2
- Cysteine and methionine metabolism: 5, 6
- Sphingolipid metabolism: 4, 5
- Atrazine degradation: 4, 3
- Retinol metabolism: 4, 2
- Histidine metabolism: 4, 4
- Tyrosine metabolism: 4, 3
- Streptomycin biosynthesis: 3, 4
- Geraniol degradation: 3, 1
- Chloroalkane and chloroalkene degradation: 3, 2
- Drug metabolism - cytochrome P450: 3, 1
- Glutathione metabolism: 3, 3
- Valine, leucine and isoleucine degradation: 3, 1
- Glycerolipid metabolism: 3, 3
- D-Glutamine and D-glutamate metabolism: 3, 3
- Limonene and pinene degradation: 2, 1
- Methane metabolism: 2, 4
- Ascorbate and aldarate metabolism: 2, 2
- Taurine and hypotaurine metabolism: 2, 4
- Phenylalanine metabolism: 2, 2
- Fatty Acid Degradation: 2, 2
- Steroid biosynthesis: 2, 1
- Carbon fixation in photosynthetic organisms: 2, 2
- Ether lipid metabolism: 2, 1
- Polycyclic aromatic hydrocarbon degradation: 2, 1
- Phenylalanine, tyrosine and tryptophan biosynthesis: 2, 1
- D-Alanine metabolism: 2, 2
- Carotenoid biosynthesis: 2, 2
- Glycosphingolipid biosynthesis - ganglio series: 2, 3
- Benzoate degradation: 2, 1
- Folate biosynthesis: 2, 1
- superpathway of chorismate metabolism: 2, 0
- S-adenosyl-L-methionine cycle I: 1, 1
- (aminomethyl)phosphonate degradation: 1, 1
- beta-Alanine metabolism: 1, 1
- Phosphonate and phosphinate metabolism: 1, 1
- pyruvate fermentation to opines: 1, 1
- L-proline biosynthesis II (from arginine): 1, 1
- poly(ribitol phosphate) wall teichoic acid biosynthesis I (B. subtilis): 1, 1
- fructan biosynthesis: 1, 1
- glycerol degradation I: 1, 3
- citrate lyase activation: 1, 1
- Clavulanic acid biosynthesis: 1, 1
- Synthesis and degradation of ketone bodies: 1, 1
- succinoglycan biosynthesis: 1, 1
- Lysine degradation: 1, 0
- Flavone and flavonol biosynthesis: 1, 1
- Butanoate metabolism: 1, 1
- rubber biosynthesis: 1, 1
- Nitrogen metabolism: 1, 1
- sophoraflavanone G biosynthesis: 1, 1
- glycerol degradation V: 1, 3
- heterolactic fermentation: 1, 1
- ATP biosynthesis: 1, 5
- Citrate cycle (TCA cycle): 1, 1
- Lipopolysaccharide biosynthesis: 1, 1
- superpathway of methylglyoxal degradation: 1, 1
- aerobic respiration I (cytochrome c): 1, 1
- dibenzothiophene desulfurization: 1, 1
- lactose degradation II: 1, 2
- Cyanoamino acid metabolism: 1, 1
- Metabolism of xenobiotics by cytochrome P450: 1, 1
- L-methionine salvage from L-homocysteine: 1, 1
- vicianin bioactivation: 1, 1
- L-lysine biosynthesis V: 1, 1
- Drug metabolism - other enzymes: 1, 1
- C5-Branched dibasic acid metabolism: 1, 1
- sedoheptulose bisphosphate bypass: 1, 3
- pentose phosphate pathway (oxidative branch) I: 1, 1
- superpathway of pentose and pentitol degradation: 1, 2
- L-isoleucine degradation I: 1, 0
- Valine, leucine and isoleucine biosynthesis: 1, 0
- L-leucine degradation I: 1, 0
- enterobacterial common antigen biosynthesis: 1, 0
- Fatty acid biosynthesis: 1, 0
- heptadecane biosynthesis: 1, 0

Biomass reaction GramPositiveBiomass auto biomass: 41.2914 ATP + 0.00793966 NAD + 0.00793966 NADP + 0.00793966 CoA + 0.00793966 FAD + 0.00793966 Pyridoxal phosphate + 0.00793966 S-Adenosyl-L-methionine + 0.261005 L-Glutamate + 0.00793966 Heme + 0.00793966 Mn2+ + 0.409331 Glycine + 0.00793966 Zn2+ + 0.267561 L-Alanine + 0.0424026 GTP + 0.323695 L-Lysine + 0.148326 L-Aspartate + 0.00793966 GSH + 0.00793966 Sulfate + 0.193398 L-Arginine + 0.0261242 CTP + 0.261005 L-Glutamine + 0.216753 L-Serine + 0.00793966 TPP + 0.00793966 Cu2+ + 0.113498 L-Methionine + 0.0282247 UTP + 0.00793966 Ca2+ + 0.0544956 L-Tryptophan + 0.176189 L-Phenylalanine + 41.257 H+ + 0.11104 L-Tyrosine + 0.056954 L-Cysteine + 0.00793966 Tetrahydrofolate + 0.00793966 Cl- + 0.34746 L-Leucine + 0.0169567 dATP + 0.00793966 Putrescine + 0.0819482 L-Histidine + 0.161028 L-Proline + 0.148326 L-Asparagine + 0.00793966 Co2+ + 0.307716 L-Valine + 0.186842 L-Threonine + 0.00793966 Calomide + 0.00793966 10-Formyltetrahydrofolate + 0.00793966 K+ + 0.00793966 Riboflavin + 0.00992031 dGTP + 0.00793966 Mg + 0.00793966 Spermidine + 0.270429 L-Isoleucine + 0.00793966 5-Methyltetrahydrofolate + 0.00992031 dCTP + 0.0169567 TTP + 0.00793966 Siroheme + 0.00180606 Bactoprenyl diphosphate + 0.00793966 Fe2+ + 0.00793966 fe3 + 0.00180606 tcam + 0.00793966 ACP + 0.00793966 2-Demethylmenaquinone 8 + 0.00793966 Menaquinone 8 + 0.00858713 phosphatidylethanolamine dioctadecanoyl + 0.00858713 Phosphatidylglycerol dioctadecanoyl + 0.00793966 Ubiquinone-8 + 0.00180606 Peptidoglycan polymer (n subunits) + 0.00180606 glycerol teichoic acid (n=45), linked, unsubstituted + 0.00180606 glycerol teichoic acid (n=45), linked, D-ala substituted + 0.00180606 glycerol teichoic acid (n=45), linked, glucose substituted + 0.00858713 Diisoheptadecanoylphosphatidylethanolamine + 0.00858713 Dianteisoheptadecanoylphosphatidylethanolamine + 0.00858713 Diisoheptadecanoylphosphatidylglycerol + 0.00858713 Dianteisoheptadecanoylphosphatidylglycerol + 0.00180606 Stearoyllipoteichoic acid (n=24), linked, unsubstituted + 0.00180606 Isoheptadecanoyllipoteichoic acid (n=24), linked, unsubstituted + 0.00180606 Anteisoheptadecanoyllipoteichoic acid (n=24), linked, unsubstituted + 0.00180606 Stearoyllipoteichoic acid (n=24), linked, glucose substituted + 0.00180606 Isoheptadecanoyllipoteichoic acid (n=24), linked, glucose substituted + 0.00180606 Anteisoheptadecanoyllipoteichoic acid (n=24), linked, glucose substituted + 0.00180606 Stearoyllipoteichoic acid (n=24), linked, N-acetyl-D-glucosamine + 0.00180606 Isoheptadecanoyllipoteichoic acid (n=24), linked, N-acetyl-D-glucosamine + 0.00180606 Anteisoheptadecanoyllipoteichoic acid (n=24), linked, N-acetyl-D-glucosamine + 0.00180606 Stearoyllipoteichoic acid (n=24), linked, D-alanine substituted + 0.00180606 Isoheptadecanoyllipoteichoic acid (n=24), linked, D-alanine substituted + 0.00180606 Anteisoheptadecanoyllipoteichoic acid (n=24), linked, D-alanine substituted + 0.00858713 Stearoylcardiolipin (B. subtilis) + 0.00858713 Isoheptadecanoylcardiolipin (B. subtilis) + 0.00858713 Anteisoheptadecanoylcardiolipin (B. subtilis) + Protein biosynthesis + DNA replication + RNA transcription => 45.354 H2O + 41.257 ADP + 41.2491 Phosphate + 0.1849 PPi + 0.00793966 Dimethylbenzimidazole + 0.00793966 Cobinamide + Biomass + 0.00793966 apo-ACP + 0.00722423 Peptidoglycan polymer (n-1 subunits)